Glutamate metabolism in Staphylococcus aureus subsp aureus HO 5096 0412
Subsystem of AGORA2 Staphylococcus aureus subsp aureus HO 5096 0412, a genome-scale metabolic model of Staphylococcus aureus subsp aureus HO 5096 0412, version 2.01. It holds 7 reactions and 8 genes.

1. 1-pyrroline-5-carboxylate dehydrogenase, EC 1.5.1.12
   1-Pyrroline-5-carboxylate + 2 H2O + NAD+ → L-glutamate + H+ + NADH  (cytosol)
   Genes: SAEMRSA15_RS13530

2. Glutamine Synthetase, EC 6.3.1.2
   ATP + L-glutamate + Ammonium → ADP + L-glutamine + H+ + phosphate  (cytosol)
   Genes: 1074252.3.1162_18.peg

3. L-Glutamate:NADP+ oxidoreductase (transaminating), EC 1.4.1.13
   2 L-glutamate + NADP+ ⇌ 2-Oxoglutarate + L-glutamine + H+ + NADPH  (cytosol)
   Genes: SAEMRSA15_RS02110 and SAEMRSA15_RS02105

4. D-alanine transaminase, EC 2.6.1.21
   2-Oxoglutarate + D-alanine ⇌ D-Glutamate + Pyruvate  (cytosol)
   Genes: SAEMRSA15_RS08980

5. glutamate racemase, EC 5.1.1.3
   D-Glutamate ⇌ L-glutamate  (cytosol)
   Genes: 1074252.3.996.peg

6. glutamate synthase (NADH2), EC 1.4.1.13
   2-Oxoglutarate + L-glutamine + H+ + NADH → 2 L-glutamate + NAD+  (cytosol)
   Genes: 1074252.3.406_1.peg or 1074252.3.407_2.peg

7. 1-pyrroline-5-carboxylate dehydrogenase, EC 1.5.1.12
   L-Glutamate 5-semialdehyde + H2O + NAD+ → L-glutamate + 2 H+ + NADH  (cytosol)
   Genes: SAEMRSA15_RS13530

Genes: SAEMRSA15_RS08980, 1074252.3.1162_18.peg, SAEMRSA15_RS02110, SAEMRSA15_RS02105, 1074252.3.996.peg, 1074252.3.406_1.peg, 1074252.3.407_2.peg, SAEMRSA15_RS13530